HBEC_with_HMPV_VBOF (MSBIDynamics/HMPV-Host-VBOF): Nucleotides
Organism: Homo sapiens
46 reactions and 30 genes.
The model file names no subsystems; reactions are grouped by the subsystem or pathway that their identifiers have in BiGG, VMH, KEGG or MetaCyc, so a group may be only a fragment of its pathway.

1. Cytidylate kinase (CMP),mitochondrial (CYTK1m), EC 2.7.4.25, 2.7.4.14
   ATP + CMP <=> ADP + CDP  (mitochondria)
   Genes: CMPK2

2. ATP:CDP phosphotransferase, mitochondria (NDPK3m), EC 2.7.4.6
   ATP + CDP <=> ADP + CTP  (mitochondria)
   Genes: NME4

3. Cytidylate kinase (CMP)(GTP) (CYTK3)
   CMP + GTP <=> CDP + GDP  (cytosol)
   Genes: AK5 or AK5

4. Cytidylate kinase (dCMP)(GTP) (CYTK4)
   DCMP + GTP <=> DCDP + GDP  (cytosol)
   Genes: AK5 or AK5

5. Deoxyadenosine deaminase, extracellular (DADAe), EC 3.5.4.4
   Deoxyadenosine + H2O + H+ => Deoxyinosine + Ammonium  (extracellular space)
   Genes: ADA

6. Adentylate kinase  GTP (ADK3m), EC 2.7.4.10, 2.7.4.4
   AMP + GTP <=> ADP + GDP  (mitochondria)
   Genes: AK3

7. Adenylate kinase (d form) (ADKd)
   DAMP + DATP <=> 2 DADP  (cytosol)
   Genes: AK5 or AK5

8. UMP kinase (dATP) (UMPK5)
   DATP + UMP <=> DADP + UDP  (cytosol)
   Genes: CMPK1

9. Adenosine monophosphate deaminase (AMPDA), EC 3.5.4.17, 3.5.4.6
   AMP + H2O + H+ => IMP + Ammonium  (cytosol)
   Genes: AMPD2 or AMPD3 or AMPD2 or AMPD2 or AMPD1

10. ATP diphosphohydrolase (ATPH1e), EC 3.6.1.5
   ATP + 2 H2O => AMP + 2 H+ + 2 Phosphate  (extracellular space)
   Genes: ENTPD5 or ENTPD2 or ENTPD3 or ENTPD2 or ENTPD1 or ENTPD6

11. ATP diphosphohydrolase (ATPH2e), EC 3.6.1.5, 3.1.3.2, 3.6.1.9, 3.6.1.53, 3.6.1.15
   ADP + H2O => AMP + H+ + Phosphate  (extracellular space)
   Genes: ENTPD3 or ENTPD2 or ENTPD5 or ENTPD2 or ENTPD1 or ENTPD6

12. Cytidine kinase (ATP), mitochondrial (CYTDK2m), EC 2.7.1.48, 2.7.1.213
   ATP + Cytidine => ADP + CMP + H+  (mitochondria)

13. 3'-Phospho-5'-adenylyl sulfate 3'-phosphohydrolase (BPNT2), EC 3.1.3.7
   H2O + 3'-Phosphoadenylyl sulfate => Adenosine 5'-phosphosulfate + Phosphate  (cytosol)
   Genes: BPNT1

14. Deoxycytidine kinase, nuclear (ATP) (DCK1n), EC 2.7.1.74, 2.7.1.145, 2.7.1.213
   ATP + Deoxycytidine <=> ADP + DCMP + H+  (nucleus)
   Genes: DCK

15. Cytidylate kinase (dCMP,CTP),nuclear (CYTK3n)
   CTP + DCMP <=> CDP + DCDP  (nucleus)
   Genes: CMPK1

16. Cytidylate kinase (dCMP,GTP),nuclear (CYTK4n)
   DCMP + GTP <=> DCDP + GDP  (nucleus)
   Genes: CMPK1

17. Cytidylate kinase (dCMP,dGTP),nuclear (CYTK11n)
   DCMP + DGTP <=> DCDP + DGDP  (nucleus)
   Genes: CMPK1

18. Cytidylate kinase (dCMP,dATP),nuclear (CYTK13n)
   DATP + DCMP <=> DADP + DCDP  (nucleus)
   Genes: CMPK1

19. Deoxycytidine kinase, nuclear (UTP) (DCK2n), EC 2.7.1.74
   Deoxycytidine + UTP <=> DCMP + H+ + UDP  (nucleus)
   Genes: DCK

20. Deoxyguanosine kinase (DGNSKm), EC 2.7.1.74, 2.7.1.145, 2.7.1.113
   ATP + Deoxyguanosine => ADP + DGMP + H+  (mitochondria)
   Genes: DGUOK or DGUOK or DGUOK or DGUOK or DGUOK

21. Deoxyguanylate kinase (dGMP:dATP) (mitochondrial) (DGK2m)
   DATP + DGMP <=> DADP + DGDP  (mitochondria)

22. Nucleoside-diphosphate kinase, mitochondria (NDPK8m), EC 2.7.4.6
   ATP + DADP <=> ADP + DATP  (mitochondria)
   Genes: NME4

23. Nucleoside-diphosphate kinase (ATP:dGDP), mitochondrial (NDPK5m), EC 2.7.4.6
   ATP + DGDP <=> ADP + DGTP  (mitochondria)
   Genes: NME4

24. Nucleoside-diphosphatase (IDP), extracellular (NDP10ex), EC 3.6.1.6, 3.6.1.5, 3.6.1.64
   H2O + IDP => H+ + IMP + Phosphate  (extracellular space)
   Genes: CANT1

25. Nucleoside-diphosphatase (GDP), extracellular (NDP3ex), EC 3.6.1.6, 3.6.1.5, 3.6.1.42
   GDP + H2O => GMP + H+ + Phosphate  (extracellular space)
   Genes: CANT1

26. 5'-nucleotidase (GMP), extracellular (NTD9e), EC 3.1.3.5
   GMP + H2O => Guanosine + Phosphate  (extracellular space)
   Genes: NT5E

27. Nucleoside-diphosphatase (UDP), endoplasmic reticulum (NDP7er), EC 3.6.1.6, 3.6.1.5, 3.1.3.2, 3.6.1.9
   H2O + UDP => H+ + Phosphate + UMP  (endoplasmic reticulum)
   Genes: CANT1 or ENTPD5 or ENTPD4

28. Nucleoside-diphosphatase (UDP), extracellular (NDP7ex), EC 3.6.1.6, 3.6.1.5, 3.1.3.2, 3.6.1.9
   H2O + UDP => H+ + Phosphate + UMP  (extracellular space)
   Genes: CANT1

29. 5'-nucleotidase (UMP), extracellular (NTD2e), EC 3.1.3.5
   H2O + UMP => Phosphate + Uridine  (extracellular space)
   Genes: NT5E

30. Nucleoside-diphosphatase (dUDP) (NDP8), EC 3.6.1.23
   DUDP + H2O => DUMP + H+ + Phosphate  (cytosol)
   Genes: DTYMK

31. Nucleoside-diphosphatase (UTP), extracellular (NDP8ex), EC 3.6.1.39, 3.6.1.5, 3.1.3.2, 3.6.1.15
   H2O + UTP => H+ + Phosphate + UDP  (extracellular space)
   Genes: CANT1

32. Nucleoside-diphosphate kinase (ATP dIDP) (NDPK10), EC 2.7.4.6
   ATP + DIDP; 2'-deoxyinosine-5'-diphosphate(3-) <=> ADP + DITP(4-)  (cytosol)
   Genes: NME6 or NME7 or (NME1 and NME2) or NME3 or NME7 or (NME2 and NME1)

33. Nucleoside-diphosphate kinase (ATP:dIDP), nuclear (NDPK10n), EC 2.7.4.6
   ATP + DIDP; 2'-deoxyinosine-5'-diphosphate(3-) <=> ADP + DITP(4-)  (nucleus)
   Genes: (NME2 and NME1) or (NME2 and NME1)

34. Nucleoside-diphosphate kinase (ATP:GDP), mitochondrial (NDPK1m), EC 2.7.4.6
   ATP + GDP <=> ADP + GTP  (mitochondria)
   Genes: NME4

35. ATP:dTDP phosphotransferase, mitochondria (NDPK4m), EC 2.7.4.6
   ATP + DTDP <=> ADP + DTTP  (mitochondria)
   Genes: NME4

36. ATP:dCDP phosphotransferase, mitochondria (NDPK7m), EC 2.7.4.6
   ATP + DCDP <=> ADP + DCTP  (mitochondria)
   Genes: NME4

37. Nucleoside-triphosphatase (GTP) (NTP3e), EC 3.6.1.5, 3.6.5.5, 3.6.1.15, 3.6.5.3, 3.6.5.1, 3.6.5.2, 3.6.5.6, 3.6.5.4
   GTP + H2O => GDP + H+ + Phosphate  (extracellular space)
   Genes: CANT1

38. 5'-nucleotidase (dUMP),mitochondrial (NTD1m), EC 3.1.3.5, 3.1.3.89
   DUMP + H2O => Deoxyuridine + Phosphate  (mitochondria)
   Genes: NT5M

39. 5'-nucleotidase (CMP), extracellular (NTD4e), EC 3.1.3.5, 3.1.3.91
   CMP + H2O => Cytidine + Phosphate  (extracellular space)
   Genes: NT5E

40. 5'-nucleotidase (dTMP), mitochondrial (NTD5m), EC 3.1.3.35, 3.1.3.89, 3.1.3.5
   DTMP + H2O => Phosphate + Thymidine  (mitochondria)
   Genes: NT5M

41. 5'-nucleotidase (AMP), extracellular (NTD7e), EC 3.1.3.5
   AMP + H2O => Adenosine + Phosphate  (extracellular space)
   Genes: NT5E

42. Adenosine deaminase, extracellular (ADAe), EC 3.5.4.4
   Adenosine + H2O + H+ => Inosine + Ammonium  (extracellular space)
   Genes: ADA

43. Guanosine 3',5'-cyclic phosphate 5'-nucleotidohydrolase, nucleus (GCPNn), EC 3.1.4.35, 3.1.4.17
   3',5'-Cyclic GMP + H2O => GMP + H+  (nucleus)
   Genes: PDE9A

44. Sulfate adenylyltransferase (SADT), EC 2.7.7.4
   ATP + H+ + Sulfate => Adenosine 5'-phosphosulfate + Diphosphate  (cytosol)
   Genes: PAPSS2 or PAPSS1

45. Uridylate kinase (dUMP), mitochondrial (URIDK2m), EC 2.7.4.13, 2.7.4.4, 2.7.4.9
   ATP + DUMP <=> ADP + DUDP  (mitochondria)
   Genes: DTYMK

46. ATP:dUDP phosphotransferase, mitochondria (NDPK6m), EC 2.7.4.6
   ATP + DUDP <=> ADP + DUTP  (mitochondria)
   Genes: NME4